A KEGG organism pathway
Organism: Symmachiella dynata (Prokaryotes > Bacteria > Planctomycetota > Symmachiella) (part 4 of 7)
The steps and any description are KEGG's general ones. This genome's genes are matched to them by orthology.

[Reaction sequence 52 (genes listed for only part of it)]
Step 10: Lauroyl-KDO2-lipid IV(A) <=> KDO2-lipid A. Reaction R05075. No gene is listed for this step.

[Reaction sequence 53 (genes listed for only part of it)]
Step 1: L-Glutamate <=> L-Glutamyl-tRNA(Glu). Reaction R05578. No gene is listed for this step.
Step 2: L-Glutamyl-tRNA(Glu) <=> (S)-4-Amino-5-oxopentanoate. L-Glutamyl-tRNA(Glu) + NADPH + H+ <=> (S)-4-Amino-5-oxopentanoate + tRNA(Glu) + NADP+ (R04109, EC 1.2.1.70). Catalysed by glutamyl-tRNA reductase: hemA (Mal52_53240).
Step 3: (S)-4-Amino-5-oxopentanoate <=> 5-Aminolevulinate. 5-Aminolevulinate <=> (S)-4-Amino-5-oxopentanoate (R02272, EC 5.4.3.8). Catalysed by glutamate-1-semialdehyde 2,1-aminomutase: hemL_1 (Mal52_02830), hemL_2 (Mal52_11990), hemL_3 (Mal52_41900), kat (Mal52_44420), hemL_4 (Mal52_56260).
Step 4: 5-Aminolevulinate <=> Porphobilinogen. 2 5-Aminolevulinate <=> Porphobilinogen + 2 H2O (R00036, EC 4.2.1.24). Catalysed by porphobilinogen synthase: hemB (Mal52_39780).
Step 5: Porphobilinogen <=> Hydroxymethylbilane. 4 Porphobilinogen + H2O <=> Hydroxymethylbilane + 4 Ammonia (R00084, EC 2.5.1.61). Catalysed by hydroxymethylbilane synthase: hemC (Mal52_16900).
Step 6: Hydroxymethylbilane <=> Uroporphyrinogen III. Hydroxymethylbilane <=> Uroporphyrinogen III + H2O (R03165, EC 4.2.1.75). Catalysed by uroporphyrinogen III methyltransferase / synthase: nasF (Mal52_49750).
Step 7: Uroporphyrinogen III <=> Coproporphyrinogen III. Uroporphyrinogen III <=> Coproporphyrinogen III + 4 CO2 (R03197, EC 4.1.1.37). Catalysed by uroporphyrinogen decarboxylase: hemE (Mal52_35580).
Step 8: Coproporphyrinogen III <=> Protoporphyrinogen IX. Reaction R03220 or R06895. No gene is listed for this step.
Step 9: Protoporphyrinogen IX <=> Protoporphyrin. Protoporphyrinogen IX + 3 Oxygen <=> Protoporphyrin + 3 Hydrogen peroxide (R03222, EC 1.3.3.4). Catalysed by protoporphyrinogen/coproporphyrinogen III oxidase: hemY (Mal52_35590).
Step 10: Protoporphyrin <=> Heme. Protoporphyrin + Fe2+ <=> Heme + 2 H+ (R00310, EC 4.98.1.1). Catalysed by protoporphyrin/coproporphyrin ferrochelatase: hemH (Mal52_38700).

[Reaction sequence 54 (genes listed for only part of it)]
Step 1: L-Glutamyl-tRNA(Glu) <=> (S)-4-Amino-5-oxopentanoate. Reaction R04109 (hemA), as in step 2 of reaction sequence 53.
Step 2: (S)-4-Amino-5-oxopentanoate <=> 5-Aminolevulinate. Reaction R02272 (hemL_1, hemL_2, hemL_3, kat, hemL_4), as in step 3 of reaction sequence 53.
Step 3: 5-Aminolevulinate <=> Porphobilinogen. Reaction R00036 (hemB), as in step 4 of reaction sequence 53.
Step 4: Porphobilinogen <=> Hydroxymethylbilane. Reaction R00084 (hemC), as in step 5 of reaction sequence 53.
Step 5: Hydroxymethylbilane <=> Uroporphyrinogen III. Reaction R03165 (nasF), as in step 6 of reaction sequence 53.
Step 6: Uroporphyrinogen III <=> Coproporphyrinogen III. Reaction R03197 (hemE), as in step 7 of reaction sequence 53.
Step 7: Coproporphyrinogen III <=> Coproporphyrin III. Coproporphyrinogen III + 3 Oxygen <=> Coproporphyrin III + 3 Hydrogen peroxide (R04178, EC 1.3.3.15). Catalysed by protoporphyrinogen/coproporphyrinogen III oxidase: hemY.
Step 8: Coproporphyrin III <=> Fe-coproporphyrin III. Fe-coproporphyrin III + 2 H+ <=> Coproporphyrin III + Fe2+ (R11329, EC 4.99.1.9). Catalysed by protoporphyrin/coproporphyrin ferrochelatase: hemH.
Step 9: Fe-coproporphyrin III <=> Heme. Reaction R11522. No gene is listed for this step.

[Reaction sequence 55 (genes listed for only part of it)]
Step 1: Glycine <=> L-Serine. 5,10-Methylenetetrahydrofolate + Glycine + H2O <=> Tetrahydrofolate + L-Serine (R00945, EC 2.1.2.1). Catalysed by glycine hydroxymethyltransferase: glyA (Mal52_20360).
Step 2: L-Serine <=> Hydroxypyruvate. L-Serine + Glyoxylate <=> Hydroxypyruvate + Glycine (R00588, EC 2.6.1.45). Catalysed by alanine-glyoxylate transaminase / serine-glyoxylate transaminase / serine-pyruvate transaminase: pucG (Mal52_08520).
Step 3: Hydroxypyruvate <=> D-Glycerate. D-Glycerate + NAD+ <=> Hydroxypyruvate + NADH + H+ (R01388, EC 1.1.1.26). Catalysed by glyoxylate reductase: ghrB_2 (Mal52_24580).
Step 4: D-Glycerate <=> 2-Phospho-D-glycerate. D-Glycerate + ATP <=> 2-Phospho-D-glycerate + ADP (R08572, EC 2.7.1.165). Catalysed by glycerate 2-kinase: ttuD (Mal52_39230).
Step 5: 2-Phospho-D-glycerate <=> Phosphoenolpyruvate. Reaction R00658 (eno_1, eno_2), as in step 9 of reaction sequence 5.
Step 6: Phosphoenolpyruvate <=> Oxaloacetate. Reaction R00345 (ppc), as in step 3 of reaction sequence 43.
Step 7: Oxaloacetate <=> (S)-Malate. Reaction R00342 (mdh_1), as in step 10 of reaction sequence 4.
Step 8: (S)-Malate <=> L-Malyl-CoA. Reaction R01256. No gene is listed for this step.
Step 9: L-Malyl-CoA <=> Glyoxylate. Reaction R00473. No gene is listed for this step.
Step 10: Glyoxylate <=> Glycine. Reaction R00588 (pucG), as in step 2 of reaction sequence 55.

[Reaction sequence 56 (genes listed for only part of it)]
Step 1: L-Aspartate <=> 4-Phospho-L-aspartate. Reaction R00480 (lysC), as in step 1 of reaction sequence 7.
Step 2: 4-Phospho-L-aspartate <=> L-Aspartate 4-semialdehyde. Reaction R02291 (asd2), as in step 2 of reaction sequence 7.
Step 3: L-Aspartate 4-semialdehyde <=> L-Homoserine. L-Homoserine + NAD+ <=> L-Aspartate 4-semialdehyde + NADH + H+ (R01773, EC 1.1.1.3). Catalysed by homoserine dehydrogenase: hom (Mal52_06680). Alternatively: L-Homoserine + NADP+ <=> L-Aspartate 4-semialdehyde + NADPH + H+ (R01775, EC 1.1.1.3). Catalysed by homoserine dehydrogenase: hom.
Step 4: L-Homoserine <=> O-Succinyl-L-homoserine. Succinyl-CoA + L-Homoserine <=> CoA + O-Succinyl-L-homoserine (R01777, EC 2.3.1.46). Catalysed by homoserine O-acetyltransferase/O-succinyltransferase: metX (Mal52_23050).
Step 5: O-Succinyl-L-homoserine <=> L-Cystathionine. O-Succinyl-L-homoserine + L-Cysteine <=> L-Cystathionine + Succinate (R03260, EC 2.5.1.48). Catalysed by cystathionine gamma-synthase: metB_2 (Mal52_48190).
Step 6: From the product of step 3: L-Homoserine <=> O-Phospho-L-homoserine. Reaction R01771. No gene is listed for this step.
Step 7: O-Phospho-L-homoserine <=> L-Cystathionine. Reaction R13363. No gene is listed for this step.
Step 8: L-Cystathionine <=> L-Homocysteine. Reaction R01286. No gene is listed for this step.
Step 9: L-Homocysteine <=> L-Methionine. 5-Methyltetrahydrofolate + L-Homocysteine <=> Tetrahydrofolate + L-Methionine (R00946, EC 2.1.1.13). Catalysed by 5-methyltetrahydrofolate--homocysteine methyltransferase: metH (Mal52_00310).

[Reaction sequence 57 (genes listed for only part of it)]
Step 1: L-Glutamyl-tRNA(Glu) <=> (S)-4-Amino-5-oxopentanoate. Reaction R04109 (hemA), as in step 2 of reaction sequence 53.
Step 2: (S)-4-Amino-5-oxopentanoate <=> 5-Aminolevulinate. Reaction R02272 (hemL_1, hemL_2, hemL_3, kat, hemL_4), as in step 3 of reaction sequence 53.
Step 3: 5-Aminolevulinate <=> Porphobilinogen. Reaction R00036 (hemB), as in step 4 of reaction sequence 53.
Step 4: Porphobilinogen <=> Hydroxymethylbilane. Reaction R00084 (hemC), as in step 5 of reaction sequence 53.
Step 5: Hydroxymethylbilane <=> Uroporphyrinogen III. Reaction R03165 (nasF), as in step 6 of reaction sequence 53.
Step 6: Uroporphyrinogen III <=> Precorrin 2. 2 S-Adenosyl-L-methionine + Uroporphyrinogen III <=> 2 S-Adenosyl-L-homocysteine + Precorrin 2 (R03194, EC 2.1.1.107). Catalysed by uroporphyrinogen III methyltransferase / synthase: nasF.
Step 7: Precorrin 2 <=> Sirohydrochlorin. Reaction R03947. No gene is listed for this step.
Step 8: Sirohydrochlorin <=> Siroheme. Siroheme + 2 H+ <=> Fe2+ + Sirohydrochlorin (R02864, EC 4.99.1.4). Catalysed by sirohydrochlorin ferrochelatase: cbiX (Mal52_37680).

[Reaction sequence 58 (genes listed for only part of it)]
Step 1: D-Fructose 6-phosphate <=> D-Glucosamine 6-phosphate. L-Glutamine + D-Fructose 6-phosphate <=> L-Glutamate + D-Glucosamine 6-phosphate (R00768, EC 2.6.1.16). Catalysed by glutamine---fructose-6-phosphate transaminase (isomerizing): glmS (Mal52_05060).
Step 2: D-Glucosamine 6-phosphate <=> alpha-D-Glucosamine 1-phosphate. Reaction R02060. No gene is listed for this step.
Step 3: alpha-D-Glucosamine 1-phosphate <=> N-Acetyl-alpha-D-glucosamine 1-phosphate. Acetyl-CoA + alpha-D-Glucosamine 1-phosphate <=> CoA + N-Acetyl-alpha-D-glucosamine 1-phosphate (R05332, EC 2.3.1.157). Catalysed by bifunctional UDP-N-acetylglucosamine pyrophosphorylase / glucosamine-1-phosphate N-acetyltransferase: glmU (Mal52_56380).
Step 4: N-Acetyl-alpha-D-glucosamine 1-phosphate <=> UDP-N-acetyl-alpha-D-glucosamine. UTP + N-Acetyl-alpha-D-glucosamine 1-phosphate <=> Diphosphate + UDP-N-acetyl-alpha-D-glucosamine (R00416, EC 2.7.7.23). Catalysed by bifunctional UDP-N-acetylglucosamine pyrophosphorylase / glucosamine-1-phosphate N-acetyltransferase: glmU.
Step 5: UDP-N-acetyl-alpha-D-glucosamine <=> UDP-N-acetyl-3-(1-carboxyvinyl)-D-glucosamine. Phosphoenolpyruvate + UDP-N-acetyl-alpha-D-glucosamine <=> UDP-N-acetyl-3-(1-carboxyvinyl)-D-glucosamine + Orthophosphate (R00660, EC 2.5.1.7). Catalysed by UDP-N-acetylglucosamine 1-carboxyvinyltransferase: murA (Mal52_00600).
Step 6: UDP-N-acetyl-3-(1-carboxyvinyl)-D-glucosamine <=> UDP-N-acetylmuramate. UDP-N-acetylmuramate + NAD+ <=> UDP-N-acetyl-3-(1-carboxyvinyl)-D-glucosamine + NADH + H+ (R03191, EC 1.3.1.98). Catalysed by UDP-N-acetylmuramate dehydrogenase: murB (Mal52_25540). Alternatively: UDP-N-acetylmuramate + NADP+ <=> UDP-N-acetyl-3-(1-carboxyvinyl)-D-glucosamine + NADPH + H+ (R03192, EC 1.3.1.98). Catalysed by UDP-N-acetylmuramate dehydrogenase: murB.

[Reaction sequence 59 (genes listed for only part of it)]
Step 1: D-Glucose 1-phosphate <=> ADP-glucose. Reaction R00948 (glgC_1, glgC_2), as in step 3 of reaction sequence 37.
Step 2: ADP-glucose <=> Amylose. Reaction R02421 (glgA_1), as in step 4 of reaction sequence 37.
Step 3: Amylose <=> Starch. Reaction R02110 (glgB), as in step 5 of reaction sequence 37.
Step 4: Starch <=> Maltodextrin. Starch + n H2O <=> (n+1) Maltodextrin (R11261, EC 3.2.1.68). Catalysed by isoamylase: glgX_1 (Mal52_29010), glgX_2 (Mal52_47430).
Step 5: Maltodextrin <=> 1-alpha-D-[(1->4)-alpha-D-Glucosyl](n-1)-alpha-D-glucopyranoside. Reaction R01824. No gene is listed for this step.
Step 6: 1-alpha-D-[(1->4)-alpha-D-Glucosyl](n-1)-alpha-D-glucopyranoside <=> alpha,alpha-Trehalose. 1-alpha-D-[(1->4)-alpha-D-Glucosyl](n-1)-alpha-D-glucopyranoside + H2O <=> alpha,alpha-Trehalose + Maltodextrin (R11256, EC 3.2.1.141). Catalysed by maltooligosyltrehalose trehalohydrolase: treZ (Mal52_36160).

[Reaction sequence 60 (genes listed for only part of it)]
Step 1: UDP <=> dUDP. Reaction R02018 (nrdJ), as in step 7 of reaction sequence 51.
Step 2: dUDP <=> dUTP. Reaction R02331 (ndk), as in step 8 of reaction sequence 51.
Step 3: dUTP <=> dUMP. Reaction R02100. No gene is listed for this step.
Step 4: dUMP <=> dTMP. 5,10-Methylenetetrahydrofolate + dUMP + NADPH + H+ <=> Tetrahydrofolate + dTMP + NADP+ (R06613, EC 2.1.1.148). Catalysed by thymidylate synthase (FAD): thyX (Mal52_03480).
Step 5: dTMP <=> dTDP. ATP + dTMP <=> ADP + dTDP (R02094, EC 2.7.4.9). Catalysed by dTMP kinase: tmk (Mal52_10790).
Step 6: dTDP <=> dTTP. ATP + dTDP <=> ADP + dTTP (R02093, EC 2.7.4.6). Catalysed by nucleoside-diphosphate kinase: ndk.

[Reaction sequence 61 (genes listed for only part of it)]
Step 1: AMP <=> IMP. Reaction R00181. No gene is listed for this step.
Step 2: IMP <=> Inosine. IMP + H2O <=> Inosine + Orthophosphate (R01126, EC 3.1.3.5). Catalysed by 5'-nucleotidase: yutF; 5'/3'-nucleotidase: surE_1, surE_2.
Step 3: From the substrate of step 1: AMP <=> Adenosine. AMP + H2O <=> Adenosine + Orthophosphate (R00183, EC 3.1.3.5). Catalysed by 5'-nucleotidase: yutF; 5'/3'-nucleotidase: surE_1, surE_2.
Step 4: Adenosine <=> Inosine. Reaction R01560. No gene is listed for this step.
Step 5: Inosine <=> Hypoxanthine. Inosine + Orthophosphate <=> Hypoxanthine + alpha-D-Ribose 1-phosphate (R01863, EC 2.4.2.1). Catalysed by purine-nucleoside phosphorylase: punA.
Step 6: Hypoxanthine <=> Xanthine. Hypoxanthine + NAD+ + H2O <=> Xanthine + NADH + H+ (R01768, EC 1.17.1.4). Catalysed by xanthine dehydrogenase YagR molybdenum-binding subunit: xdhA; xanthine dehydrogenase YagS FAD-binding subunit: cutM; xanthine dehydrogenase YagT iron-sulfur-binding subunit: cutS.
Step 7: Xanthine <=> Urate. Reaction R02103 (xdhA, cutM, cutS), as in step 4 of reaction sequence 32.

[Reaction sequence 62 (genes listed for only part of it)]
Step 1: Chorismate <=> 3-[(1-Carboxyvinyl)oxy]benzoate. Chorismate <=> 3-[(1-Carboxyvinyl)oxy]benzoate + H2O (R10666, EC 4.2.1.151). Catalysed by chorismate dehydratase: mqnA (Mal52_11510).
Step 2: 3-[(1-Carboxyvinyl)oxy]benzoate <=> 6-Amino-6-deoxyfutalosine. S-Adenosyl-L-methionine + 3-[(1-Carboxyvinyl)oxy]benzoate + H2O <=> 6-Amino-6-deoxyfutalosine + L-Methionine + HCO3- (R10667, EC 2.5.1.120). Catalysed by aminodeoxyfutalosine synthase: mqnE_2 (Mal52_35610).
Step 3: 6-Amino-6-deoxyfutalosine <=> Futalosine. 6-Amino-6-deoxyfutalosine + H2O <=> Futalosine + Ammonia (R10695, EC 3.5.4.40). Catalysed by aminodeoxyfutalosine deaminase: Mal52_16530.
Step 4: Futalosine <=> Dehypoxanthine futalosine. Reaction R08587. No gene is listed for this step.
Step 5: Dehypoxanthine futalosine <=> Cyclic dehypoxanthine futalosine. Dehypoxanthine futalosine + S-Adenosyl-L-methionine <=> Cyclic dehypoxanthine futalosine + 5'-Deoxyadenosine + L-Methionine (R08588, EC 1.21.98.1). Catalysed by cyclic dehypoxanthinyl futalosine synthase: mqnE_1 (Mal52_11520).
Step 6: Cyclic dehypoxanthine futalosine <=> 1,4-Dihydroxy-6-naphthoate. Cyclic dehypoxanthine futalosine <=> 1,4-Dihydroxy-6-naphthoate + Glycerone (R08589, EC 4.1.99.29). Catalysed by 5,8-dihydroxy-2-naphthoate synthase: mqnD (Mal52_52360).

[Reaction sequence 63 (genes listed for only part of it)]
Step 1: Sulfur-carrier protein <=> Adenylyl-[sulfur-carrier protein]. Reaction R07459. No gene is listed for this step.
Step 2: Adenylyl-[sulfur-carrier protein] <=> Thiocarboxy-[sulfur-carrier protein]. Reaction R07461. No gene is listed for this step.
Step 3: New starting compound: Glycine <=> Iminoglycine. Glycine + Oxygen <=> Iminoglycine + Hydrogen peroxide (R07463, EC 1.4.3.19). Catalysed by glycine oxidase: hcnC (Mal52_24800).
Step 4: 1-Deoxy-D-xylulose 5-phosphate + Iminoglycine + Thiocarboxy-[sulfur-carrier protein] <=> 2-[(2R,5Z)-2-Carboxy-4-methylthiazol-5(2H)-ylidene]ethyl phosphate. 1-Deoxy-D-xylulose 5-phosphate + Iminoglycine + Thiocarboxy-[sulfur-carrier protein] <=> 2-[(2R,5Z)-2-Carboxy-4-methylthiazol-5(2H)-ylidene]ethyl phosphate + Sulfur-carrier protein + 2 H2O (R10247, EC 2.8.1.10). Catalysed by thiazole synthase: thiG (Mal52_38510).
Step 5: 2-[(2R,5Z)-2-Carboxy-4-methylthiazol-5(2H)-ylidene]ethyl phosphate <=> 2-(2-Carboxy-4-methylthiazol-5-yl)ethyl phosphate. Reaction R09977. No gene is listed for this step.
Step 6: New starting compound: Aminoimidazole ribotide <=> 4-Amino-2-methyl-5-(phosphooxymethyl)pyrimidine. Aminoimidazole ribotide + S-Adenosyl-L-methionine <=> 4-Amino-2-methyl-5-(phosphooxymethyl)pyrimidine + 5'-Deoxyadenosine + L-Methionine + Formate + CO (R03472, EC 4.1.99.17). Catalysed by phosphomethylpyrimidine synthase: thiC (Mal52_47930).
Step 7: 4-Amino-2-methyl-5-(phosphooxymethyl)pyrimidine <=> 4-Amino-5-hydroxymethyl-2-methylpyrimidine diphosphate. Reaction R04509. No gene is listed for this step.
Step 8: 4-Amino-5-hydroxymethyl-2-methylpyrimidine diphosphate + 2-(2-Carboxy-4-methylthiazol-5-yl)ethyl phosphate <=> Thiamin monophosphate. 4-Amino-5-hydroxymethyl-2-methylpyrimidine diphosphate + 2-(2-Carboxy-4-methylthiazol-5-yl)ethyl phosphate <=> Thiamin monophosphate + Diphosphate + CO2 (R10712, EC 2.5.1.3). Catalysed by thiamine-phosphate pyrophosphorylase: thiE (Mal52_49390).
Step 9: Thiamin monophosphate <=> Thiamin diphosphate. ATP + Thiamin monophosphate <=> ADP + Thiamin diphosphate (R00617, EC 2.7.4.16). Catalysed by thiamine-monophosphate kinase: thiL (Mal52_51610).

[Reaction sequence 64 (genes listed for only part of it)]
Step 1: L-Leucine <=> 4-Methyl-2-oxopentanoate. L-Leucine + 2-Oxoglutarate <=> 4-Methyl-2-oxopentanoate + L-Glutamate (R01090, EC 2.6.1.42). Catalysed by branched-chain amino acid aminotransferase: ilvE_1, ilvE_2, ilvE_3, dat.
Step 2: 4-Methyl-2-oxopentanoate + Enzyme N6-(lipoyl)lysine => [Dihydrolipoyllysine-residue (2-methylpropanoyl)transferase] S-(3-methylbutanoyl)dihydrolipoyllysine. Reaction R07601 then R07602. No gene is listed for this step.
Step 3: [Dihydrolipoyllysine-residue (2-methylpropanoyl)transferase] S-(3-methylbutanoyl)dihydrolipoyllysine <=> 3-Methylbutanoyl-CoA + Enzyme N6-(dihydrolipoyl)lysine. Reaction R04097. No gene is listed for this step.
Step 4: Enzyme N6-(dihydrolipoyl)lysine <=> Enzyme N6-(lipoyl)lysine. Reaction R07618 (lpd, lpdA), as in step 6 of reaction sequence 4.
Step 5: From the product of step 3: 3-Methylbutanoyl-CoA <=> 3-Methylcrotonyl-CoA. 3-Methylbutanoyl-CoA + FAD <=> 3-Methylcrotonyl-CoA + FADH2 (R04095, EC 1.3.8.7). Catalysed by acyl-CoA dehydrogenase: bbsG.
Step 6: 3-Methylcrotonyl-CoA <=> 3-Methylglutaconyl-CoA. Reaction R04138. No gene is listed for this step.
Step 7: 3-Methylglutaconyl-CoA <=> (S)-3-Hydroxy-3-methylglutaryl-CoA. (S)-3-Hydroxy-3-methylglutaryl-CoA <=> 3-Methylglutaconyl-CoA + H2O (R02085, EC 4.2.1.18). Catalysed by methylglutaconyl-CoA hydratase: paaF (Mal52_24990).
Step 8: (S)-3-Hydroxy-3-methylglutaryl-CoA <=> Acetoacetate. Reaction R01360. No gene is listed for this step.

[Reaction sequence 65 (genes listed for only part of it)]
Step 1: L-Valine <=> 3-Methyl-2-oxobutanoic acid. Reaction R01214 (ilvE_1, ilvE_2, ilvE_3, dat), as in step 5 of reaction sequence 3.
Step 2: 3-Methyl-2-oxobutanoic acid <=> 2-Dehydropantoate. 5,10-Methylenetetrahydrofolate + 3-Methyl-2-oxobutanoic acid + H2O <=> Tetrahydrofolate + 2-Dehydropantoate (R01226, EC 2.1.2.11). Catalysed by 3-methyl-2-oxobutanoate hydroxymethyltransferase: panB (Mal52_51500).
Step 3: 2-Dehydropantoate <=> (R)-Pantoate. Reaction R02472. No gene is listed for this step.
Step 4: New starting compound: L-Aspartate <=> beta-Alanine. L-Aspartate <=> beta-Alanine + CO2 (R00489, EC 4.1.1.15). Catalysed by glutamate decarboxylase: gadB_1 (Mal52_57610), gadB_2 (Mal52_57800).
Step 5: (R)-Pantoate + beta-Alanine <=> Pantothenate. ATP + (R)-Pantoate + beta-Alanine <=> AMP + Diphosphate + Pantothenate (R02473, EC 6.3.2.1). Catalysed by pantoate--beta-alanine ligase: panC (Mal52_16830).

[Reaction sequence 66 (genes listed for only part of it)]
Step 1: D-Gluconic acid <=> 2-Dehydro-3-deoxy-D-gluconate. Reaction R01538. No gene is listed for this step.
Step 2: 2-Dehydro-3-deoxy-D-gluconate <=> 2-Dehydro-3-deoxy-6-phospho-D-gluconate. ATP + 2-Dehydro-3-deoxy-D-gluconate <=> ADP + 2-Dehydro-3-deoxy-6-phospho-D-gluconate (R01541, EC 2.7.1.45). Catalysed by 2-dehydro-3-deoxygluconokinase: kdgK (Mal52_06160).
Step 3: 2-Dehydro-3-deoxy-6-phospho-D-gluconate <=> D-Glyceraldehyde 3-phosphate + Pyruvate (R05605, EC 4.1.2.14). Catalysed by 2-dehydro-3-deoxyphosphogluconate aldolase / (4S)-4-hydroxy-2-oxoglutarate aldolase: kdgA (Mal52_14100).
Step 4: D-Glyceraldehyde 3-phosphate <=> 3-Phospho-D-glyceroyl phosphate. Reaction R01061 (gapA), as in step 6 of reaction sequence 5.
Step 5: 3-Phospho-D-glyceroyl phosphate <=> 3-Phospho-D-glycerate. Reaction R01512 (pgk), as in step 7 of reaction sequence 5.

[Reaction sequence 67]
Step 1: Chorismate <=> Prephenate (R01715, EC 5.4.99.5). Catalysed by chorismate mutase: aroH (Mal52_00260); chorismate mutase / prephenate dehydratase: pheA (Mal52_48130).
Step 2: Prephenate <=> Phenylpyruvate. Prephenate <=> Phenylpyruvate + H2O + CO2 (R01373, EC 4.2.1.51). Catalysed by chorismate mutase / prephenate dehydratase: pheA.
Step 3: Phenylpyruvate <=> L-Phenylalanine. L-Phenylalanine + 2-Oxoglutarate <=> Phenylpyruvate + L-Glutamate (R00694, EC 2.6.1.1, 2.6.1.9). Catalysed by aspartate aminotransferase: Mal52_34310, Mal52_48440; histidinol-phosphate aminotransferase: hisC.

[Reaction sequence 68 (genes listed for only part of it)]
Step 1: D-Ribulose 5-phosphate <=> D-Arabinose 5-phosphate. D-Arabinose 5-phosphate <=> D-Ribulose 5-phosphate (R01530, EC 5.3.1.13). Catalysed by arabinose-5-phosphate isomerase: kpsF (Mal52_48350).
Step 2: D-Arabinose 5-phosphate <=> 3-Deoxy-D-manno-octulosonate 8-phosphate. 3-Deoxy-D-manno-octulosonate 8-phosphate + Orthophosphate <=> Phosphoenolpyruvate + D-Arabinose 5-phosphate + H2O (R03254, EC 2.5.1.55). Catalysed by 2-dehydro-3-deoxyphosphooctonate aldolase (KDO 8-P synthase): kdsA (Mal52_02140).
Step 3: 3-Deoxy-D-manno-octulosonate 8-phosphate <=> 3-Deoxy-D-manno-octulosonate. Reaction R03350. No gene is listed for this step.
Step 4: 3-Deoxy-D-manno-octulosonate <=> CMP-3-deoxy-D-manno-octulosonate. CTP + 3-Deoxy-D-manno-octulosonate <=> Diphosphate + CMP-3-deoxy-D-manno-octulosonate (R03351, EC 2.7.7.38). Catalysed by 3-deoxy-manno-octulosonate cytidylyltransferase (CMP-KDO synthetase): kpsU (Mal52_46240).

[Reaction sequence 69 (genes listed for only part of it)]
Step 1: Sedoheptulose 7-phosphate <=> D-glycero-beta-D-manno-Heptose 7-phosphate (R05645, EC 5.3.1.28). Catalysed by D-sedoheptulose 7-phosphate isomerase: gmhA1 (Mal52_45970).
Step 2: D-glycero-beta-D-manno-Heptose 7-phosphate <=> D-glycero-beta-D-manno-Heptose 1,7-bisphosphate. ATP + D-glycero-beta-D-manno-Heptose 7-phosphate <=> ADP + D-glycero-beta-D-manno-Heptose 1,7-bisphosphate (R05646, EC 2.7.1.167). Catalysed by D-beta-D-heptose 7-phosphate kinase / D-beta-D-heptose 1-phosphate adenosyltransferase: hldE_2 (Mal52_56790).
Step 3: D-glycero-beta-D-manno-Heptose 1,7-bisphosphate <=> D-glycero-beta-D-manno-Heptose 1-phosphate. Reaction R05647. No gene is listed for this step.
Step 4: D-glycero-beta-D-manno-Heptose 1-phosphate <=> ADP-D-glycero-beta-D-manno-heptose. ATP + D-glycero-beta-D-manno-Heptose 1-phosphate <=> Diphosphate + ADP-D-glycero-beta-D-manno-heptose (R05644, EC 2.7.7.70). Catalysed by D-beta-D-heptose 7-phosphate kinase / D-beta-D-heptose 1-phosphate adenosyltransferase: hldE_2.
Step 5: ADP-D-glycero-beta-D-manno-heptose <=> ADP-L-glycero-beta-D-manno-heptose. Reaction R05176. No gene is listed for this step.

[Reaction sequence 70 (genes listed for only part of it)]
Step 1: Tetrahydrofolate <=> 5,10-Methylenetetrahydrofolate. Reaction R00945 (glyA), as in step 1 of reaction sequence 55.
Step 2: 5,10-Methylenetetrahydrofolate <=> 5,10-Methenyltetrahydrofolate. 5,10-Methylenetetrahydrofolate + NADP+ <=> 5,10-Methenyltetrahydrofolate + NADPH (R01220, EC 1.5.1.5). Catalysed by methylenetetrahydrofolate/methylenetetrahydromethanopterin dehydrogenase (NADP+): mtdA (Mal52_22850); methylenetetrahydrofolate dehydrogenase (NADP+) / methenyltetrahydrofolate cyclohydrolase: folD (Mal52_29000).
Step 3: 5,10-Methenyltetrahydrofolate <=> 10-Formyltetrahydrofolate. 5,10-Methenyltetrahydrofolate + H2O <=> 10-Formyltetrahydrofolate + H+ (R01655, EC 3.5.4.9). Catalysed by methylenetetrahydrofolate dehydrogenase (NADP+) / methenyltetrahydrofolate cyclohydrolase: folD.
Step 4: 10-Formyltetrahydrofolate <=> Tetrahydrofolate. Reaction R00943. No gene is listed for this step.

[Reaction sequence 71 (genes listed for only part of it)]
Step 1: Pyruvate <=> (R)-2-Methylmalate. Reaction R07399. No gene is listed for this step.
Step 2: (R)-2-Methylmalate <=> 2-Methylmaleate. (R)-2-Methylmalate <=> 2-Methylmaleate + H2O (R03896, EC 4.2.1.35). Catalysed by 3-isopropylmalate/(R)-2-methylmalate dehydratase large subunit: leuC; 3-isopropylmalate/(R)-2-methylmalate dehydratase small subunit: leuD.
Step 3: 2-Methylmaleate <=> D-erythro-3-Methylmalate. 2-Methylmaleate + H2O <=> D-erythro-3-Methylmalate (R03898, EC 4.2.1.35). Catalysed by 3-isopropylmalate/(R)-2-methylmalate dehydratase large subunit: leuC; 3-isopropylmalate/(R)-2-methylmalate dehydratase small subunit: leuD.
Step 4: D-erythro-3-Methylmalate <=> 2-Oxobutanoate. 2-Oxobutanoate + CO2 + NADH + H+ <=> D-erythro-3-Methylmalate + NAD+ (R00994, EC 1.1.1.85). Catalysed by 3-isopropylmalate dehydrogenase: leuB.

[Reaction sequence 72 (genes listed for only part of it)]
Step 1: D-Galactose <=> alpha-D-Galactose (R10619, EC 5.1.3.3). Catalysed by aldose 1-epimerase: galM_2 (Mal52_59550).
Step 2: alpha-D-Galactose <=> alpha-D-Galactose 1-phosphate. Reaction R01092. No gene is listed for this step.
Step 3: alpha-D-Galactose 1-phosphate + UDP-glucose <=> UDP-alpha-D-galactose + D-Glucose 1-phosphate. UDP-glucose + alpha-D-Galactose 1-phosphate <=> D-Glucose 1-phosphate + UDP-alpha-D-galactose (R00955, EC 2.7.7.12). Catalysed by UDPglucose--hexose-1-phosphate uridylyltransferase: galT (Mal52_40000).
Step 4: UDP-alpha-D-galactose <=> UDP-glucose. UDP-glucose <=> UDP-alpha-D-galactose (R00291, EC 5.1.3.2). Catalysed by UDP-glucose 4-epimerase: galE_3 (Mal52_12350), Mal52_12880, galE_4 (Mal52_33260), strE (Mal52_46000).

[Reaction sequence 73 (genes listed for only part of it)]
Step 1: Betaine <=> N,N-Dimethylglycine. Reaction R13016. No gene is listed for this step.
Step 2: N,N-Dimethylglycine <=> Sarcosine. Reaction R01564 or R01565 or R13028. No gene is listed for this step.
Step 3: Sarcosine <=> Glycine. Sarcosine + H2O + Oxygen <=> Glycine + Formaldehyde + Hydrogen peroxide (R00610, EC 1.5.3.1). Catalysed by sarcosine oxidase: soxA (Mal52_18530).
Step 4: Glycine <=> L-Serine. Reaction R00945 (glyA), as in step 1 of reaction sequence 55.
Step 5: L-Serine <=> Pyruvate. L-Serine <=> Pyruvate + Ammonia (R00220, EC 4.3.1.19). Catalysed by threonine dehydratase: tdcB_1 (Mal52_05620).

[Reaction sequence 74 (genes listed for only part of it)]
Step 1: L-Glutamate <=> 4-Aminobutanoate. L-Glutamate <=> 4-Aminobutanoate + CO2 (R00261, EC 4.1.1.15). Catalysed by glutamate decarboxylase: gadB_1, gadB_2.
Step 2: 4-Aminobutanoate <=> Succinate semialdehyde. 4-Aminobutanoate + 2-Oxoglutarate <=> Succinate semialdehyde + L-Glutamate (R01648, EC 2.6.1.19). Catalysed by 4-aminobutyrate aminotransferase / (S)-3-amino-2-methylpropionate transaminase / 5-aminovalerate transaminase: puuE (Mal52_22970).
Step 3: Succinate semialdehyde <=> Succinate. Reaction R00713 or R00714. No gene is listed for this step.

[Reaction sequence 75 (genes listed for only part of it)]
Step 1: L-Methionine <=> S-Adenosyl-L-methionine. Orthophosphate + Diphosphate + S-Adenosyl-L-methionine <=> ATP + L-Methionine + H2O (R00177, EC 2.5.1.6). Catalysed by S-adenosylmethionine synthetase: metK (Mal52_23340).
Step 2: S-Adenosyl-L-methionine <=> S-Adenosyl-L-homocysteine. S-Adenosyl-L-methionine + DNA cytosine <=> S-Adenosyl-L-homocysteine + 5-Methylcytosine in DNA (R04858, EC 2.1.1.37). Catalysed by DNA (cytosine-5)-methyltransferase 1: hhaIM (Mal52_61290).
Step 3: S-Adenosyl-L-homocysteine <=> L-Homocysteine. Reaction R00192. No gene is listed for this step.
Step 4: L-Serine + L-Homocysteine <=> L-Cystathionine. Reaction R01290. No gene is listed for this step.

[Reaction sequence 76]
Step 1: Starch <=> D-Glucose 1-phosphate. Starch + Orthophosphate <=> Amylose + D-Glucose 1-phosphate (R02111, EC 2.4.1.1). Catalysed by glycogen phosphorylase: malP (Mal52_02870); 4-alpha-glucanotransferase: amyA (Mal52_40020).
Step 2: D-Glucose 1-phosphate <=> D-Glucose 6-phosphate (R08639, EC 5.4.2.2). Catalysed by phosphoglucomutase: pgcA (Mal52_11670).

[Reaction sequence 77 (genes listed for only part of it)]
Step 1: D-Glucose 1-phosphate <=> CDP-glucose. CTP + D-Glucose 1-phosphate <=> Diphosphate + CDP-glucose (R00956, EC 2.7.7.33). Catalysed by glucose-1-phosphate cytidylyltransferase: rfbF (Mal52_21020).
Step 2: CDP-glucose <=> CDP-4-dehydro-6-deoxy-D-glucose. CDP-glucose <=> CDP-4-dehydro-6-deoxy-D-glucose + H2O (R02426, EC 4.2.1.45). Catalysed by CDP-glucose 4,6-dehydratase: rfbG (Mal52_56770).
Step 3: CDP-4-dehydro-6-deoxy-D-glucose <=> CDP-4-dehydro-3,6-dideoxy-D-glucose. Reaction R03391 or R03392. No gene is listed for this step.
Step 4: CDP-4-dehydro-3,6-dideoxy-D-glucose <=> CDP-abequose. Reaction R08711. No gene is listed for this step.

[Further reactions]
- 3-Hydroxypropionyl-CoA <=> Propenoyl-CoA. 3-Hydroxypropionyl-CoA <=> Propenoyl-CoA + H2O (R03045, EC 4.2.1.17). Catalysed by 3-hydroxyacyl-CoA dehydrogenase / enoyl-CoA hydratase / 3-hydroxybutyryl-CoA epimerase: fadJ; 3-hydroxyacyl-CoA dehydrogenase / enoyl-CoA hydratase / 3-hydroxybutyryl-CoA epimerase / enoyl-CoA isomerase: fadB_1, fadB_2.
- Propenoyl-CoA <=> Propanoyl-CoA. Propanoyl-CoA + NADP+ <=> Propenoyl-CoA + NADPH + H+ (R00919, EC 1.3.1.-). Catalysed by acrylyl-CoA reductase (NADPH): acuI (Mal52_16200).
- 3-Oxo-OPC8-CoA <=> OPC6-CoA. OPC6-CoA + Acetyl-CoA <=> CoA + 3-Oxo-OPC8-CoA (R07891, EC 2.3.1.16). Catalysed by acetyl-CoA acyltransferase: fadA, fadI.
- 3-Oxo-OPC6-CoA <=> OPC4-CoA. OPC4-CoA + Acetyl-CoA <=> CoA + 3-Oxo-OPC6-CoA (R07895, EC 2.3.1.16). Catalysed by acetyl-CoA acyltransferase: fadA, fadI.
- 3-Oxo-OPC4-CoA <=> (+)-7-Isojasmonic acid CoA. (+)-7-Isojasmonic acid CoA + Acetyl-CoA <=> CoA + 3-Oxo-OPC4-CoA (R07899, EC 2.3.1.16). Catalysed by acetyl-CoA acyltransferase: fadA, fadI.
- Dolichyl phosphate <=> Dolichyl beta-D-glucosyl phosphate. UDP-glucose + Dolichyl phosphate <=> UDP + Dolichyl beta-D-glucosyl phosphate (R01005, EC 2.4.1.117). Catalysed by dolichyl-phosphate beta-glucosyltransferase: pgaC (Mal52_22560).
- 2-Oxoglutarate <=> L-Glutamate. L-Glutamate + NADP+ + H2O <=> 2-Oxoglutarate + Ammonia + NADPH + H+ (R00248, EC 1.4.1.13, 1.4.1.3). Catalysed by glutamate dehydrogenase (NAD(P)+): gdhA (Mal52_36110); glutamate synthase (NADPH) large chain: gltB_1 (Mal52_03510); glutamate synthase (NADPH) small chain: gltB_2 (Mal52_03520).
- D-Erythrose 4-phosphate + Glycerone phosphate <=> Sedoheptulose 1,7-bisphosphate. Sedoheptulose 1,7-bisphosphate <=> Glycerone phosphate + D-Erythrose 4-phosphate (R01829, EC 4.1.2.13). Catalysed by fructose-bisphosphate aldolase, class II: fba.
- S-Adenosyl-L-methionine <=> S-Adenosylmethioninamine. S-Adenosyl-L-methionine + H+ <=> S-Adenosylmethioninamine + CO2 (R00178, EC 4.1.1.50). Catalysed by S-adenosylmethionine decarboxylase: speH (Mal52_03080).
- 5'-Methylthioadenosine <=> 5-Methylthio-D-ribose. 5'-Methylthioadenosine + H2O <=> Adenine + 5-Methylthio-D-ribose (R01401, EC 3.2.2.9). Catalysed by adenosylhomocysteine nucleosidase: mtnN (Mal52_45620).
- 5-Methylthio-D-ribose <=> S-Methyl-5-thio-D-ribose 1-phosphate. ATP + 5-Methylthio-D-ribose <=> ADP + S-Methyl-5-thio-D-ribose 1-phosphate (R04143, EC 2.7.1.100). Catalysed by 5-methylthioribose kinase: mtnK (Mal52_25150).
- S-Methyl-5-thio-D-ribose 1-phosphate <=> S-Methyl-5-thio-D-ribulose 1-phosphate (R04420, EC 5.3.1.23). Catalysed by methylthioribose-1-phosphate isomerase: mtnA (Mal52_09600).
- Geranylgeranyl diphosphate <=> Prephytoene diphosphate. 2 Geranylgeranyl diphosphate <=> Diphosphate + Prephytoene diphosphate (R02065, EC 2.5.1.32). Catalysed by 15-cis-phytoene synthase: crtB_2 (Mal52_28840).
- Prephytoene diphosphate <=> 15-cis-Phytoene. Prephytoene diphosphate <=> Diphosphate + 15-cis-Phytoene (R04218, EC 2.5.1.32). Catalysed by 15-cis-phytoene synthase: crtB_2.
- trans-Anhydromevalonate 5-phosphate <=> Isopentenyl phosphate. trans-Anhydromevalonate 5-phosphate <=> Isopentenyl phosphate + CO2 (R12895, EC 4.1.1.126). Catalysed by flavin prenyltransferase: Mal52_47510.

This pathway is Metabolic pathways - Symmachiella dynata.
KEGG pathway sdyn01100
